One subsystem of GCA_900200035.1 (dienerlab/2026_strain_course), a genome-scale metabolic model of an organism or community that the file does not name: 3 reactions and 9 genes.

1. 2-Amino-3-carboxymuconate semialdehyde carboxy-lyase, EC 4.1.1.45
   2 H+ + 2-Amino-3-carboxymuconate semialdehyde -> CO2 + 2-Aminomuconate semialdehyde  (cytosol)
   Genes: FZTC01000007_1_23

2. 2-Aminomuconate semialdehyde:NAD+ 6-oxidoreductase, EC 1.2.1.32
   H2O + NAD + 2-Aminomuconate semialdehyde <-> 3 H+ + NADH + o-Aminomuconate  (cytosol)
   Genes: FZTC01000012_1_65 or FZTC01000014_1_76 or FZTC01000015_1_42 or FZTC01000015_1_516 or FZTC01000017_1_115 or FZTC01000019_1_121 or FZTC01000019_1_164 or FZTC01000019_1_53

3. 2-hydroxy-5-methyl-cis,cis-muconic semialdehyde:NAD+ 6-oxidoreductase, EC 1.2.1.32
   H2O + NAD + 2-Hydroxy-5-methyl-cis,cis-muconic semialdehyde <-> 2 H+ + NADH + 2-Hydroxy-5-methyl-cis,cis-muconate  (cytosol)
   Genes: FZTC01000012_1_65 or FZTC01000014_1_76 or FZTC01000015_1_42 or FZTC01000015_1_516 or FZTC01000017_1_115 or FZTC01000019_1_121 or FZTC01000019_1_164 or FZTC01000019_1_53

Genes: FZTC01000012_1_65, FZTC01000014_1_76, FZTC01000015_1_42, FZTC01000015_1_516, FZTC01000017_1_115, FZTC01000019_1_121, FZTC01000019_1_164, FZTC01000019_1_53, FZTC01000007_1_23

Subsystem: 2-amino-3-carboxymuconate semialdehyde degradation to 2-hydroxypentadienoate